Carotenoid biosynthesis in Staphylococcus aureus (strain ECT-R 2)
Subsystem of Path2Models BMID000000142376, a genome-scale metabolic model of Staphylococcus aureus (strain ECT-R 2). It holds 7 reactions and 4 genes.
The model assigns no subsystems; reactions are grouped by the KEGG pathway of their KEGG reaction, so a group may be only a fragment of its pathway. Arrows are two-way because the pipeline did not curate directions.

1. 4,4'-diaponeurosporene,AH2:oxygen 4-oxidoreductase, EC 1.14.99.44
   4 H2O + 4,4'-diaponeurosporenoate + 3 an oxidized electron acceptor ⇌ all-trans-4,4'-diaponeurosporene + 3 AH2 + 3 dioxygen  (intracellular)
   Genes: ECTR2_2417
   KEGG R07654

2. 4,4'-diapophytoene:FAD oxidoreductase, EC 1.3.8.2
   15-cis-4,4'-diapophytoene + 3 FAD ⇌ all-trans-4,4'-diaponeurosporene + 3 FADH2  (intracellular)
   Genes: ECTR2_2414
   KEGG R07653

3. 4,4'-diapophytoene:FAD oxidoreductase, EC 1.3.8.-, 1.3.8.2
   H(+) + all-trans-4,4'-diapolycopene + FADH2 ⇌ H(+) + all-trans-4,4'-diaponeurosporene + FAD  (intracellular)
   Genes: ECTR2_2414
   KEGG R09746

4. 4,4'-diapolycopene,AH2:oxygen oxidoreductase (4,4'-hydroxylating), EC 1.14.99.44
   6 H2O + 4,4'-diapolycopenedial + 4 an oxidized electron acceptor ⇌ all-trans-4,4'-diapolycopene + 4 AH2 + 4 dioxygen  (intracellular)
   Genes: ECTR2_2417
   KEGG R09671

5. 4,4'-diaponeurosporenoate glucosyltransferase, EC 2.4.1.-
   4,4'-diaponeurosporenoate ⇌ glucosyl-4,4'-diaponeurosporenoate  (intracellular)
   Genes: ECTR2_2416
   KEGG R07655

6. farnesyl-diphosphate:farnesyl-diphosphate farnesyltransferase, EC 2.5.1.-, 2.5.1.103, 2.5.1.21, 2.5.1.96
   2 Farnesyl diphosphate ⇌ diphosphate(3-) + presqualene diphosphate  (intracellular)
   Genes: ECTR2_2415
   KEGG R00702

7. presqualene-diphosphate diphosphate-lyase (15-cis-4,4'-diapophytoene-forming), EC 2.5.1.96
   diphosphate(3-) + 15-cis-4,4'-diapophytoene ⇌ presqualene diphosphate  (intracellular)
   Genes: ECTR2_2415
   KEGG R09793

Genes: ECTR2_2417, ECTR2_2416, ECTR2_2414, ECTR2_2415